One subsystem of AGORA2 Staphylococcus xylosus NJ, a genome-scale metabolic model of Staphylococcus xylosus NJ, version 2.01: 71 reactions and 40 genes.

1. 2,3-Cyclic UMP 3-nucleotidohydrolase, EC 3.1.4.16
   2,3-cyclic UMP(1-) + H2O => 3-UMP(2-) + H+  (cytosol)
   Genes: g.31520.CDS.800
   MetaNetX MNXR34

2. 2,3-Cyclic CMP 3-nucleotidohydrolase, EC 3.1.4.16
   2,3-Cyclic CMP + H2O => 3-cmp + H+  (cytosol)
   Genes: g.31520.CDS.800
   MetaNetX MNXR35

3. 2,3-Cyclic AMP 3-nucleotidohydrolase, EC 3.1.4.16
   2,3-Cyclic AMP + H2O => 3-AMP(2-) + H+  (cytosol)
   Genes: g.31520.CDS.800
   MetaNetX MNXR36

4. 2,3-Cyclic GMP 3-nucleotidohydrolase, EC 3.1.4.16
   2,3-Cyclic GMP + H2O => 3-GMP + H+  (cytosol)
   Genes: g.31520.CDS.800
   MetaNetX MNXR37

5. deoxycytidine kinase, EC 2.7.1.74
   ATP + Deoxycytidine <=> ADP + dCMP + H+  (cytosol)

6. Cytidylate Kinase (dCMP), EC 2.7.4.13, 2.7.4.14, 2.7.4.25
   ATP + dCMP <=> ADP + dCDP  (cytosol)
   Genes: g.31520.CDS.2700
   Rhea 25097; KEGG R01665; MetaNetX MNXR97053

7. adenylate kinase (dCTP)
   AMP + dCTP <=> ADP + dCDP  (cytosol)
   Genes: 1262650.3.954_17.peg

8. Nucleoside-Diphosphate Kinase (ATP:dCDP), EC 2.7.4.6
   ATP + dCDP <=> ADP + dCTP  (cytosol)
   Genes: g.31520.CDS.2025
   Rhea 27681; KEGG R02326; MetaNetX MNXR101939

9. Adenylate Kinase, EC 2.7.4.3
   AMP + ATP <=> 2 ADP  (cytosol)
   Genes: 1262650.3.954_17.peg
   Rhea 12976; KEGG R00127; MetaNetX MNXR95450

10. Adentylate Kinase (GTP), EC 2.7.4.10, 2.7.4.4
   AMP + GTP <=> ADP + GDP  (cytosol)
   Genes: 1262650.3.954_17.peg
   MetaNetX MNXR95452

11. Adenylate Cyclase, EC 4.6.1.1
   ATP => 3,5-cyclic AMP(1-) + Diphosphate  (cytosol)
   Genes: ((g.31520.CDS.826)) or ((g.31520.CDS.826))
   Rhea 15392; KEGG R00089; MetaNetX MNXR95444

12. Adenosine Kinase, EC 2.7.1.20, 2.7.1.74
   Adenosine + ATP => ADP + AMP + H+  (cytosol)
   Genes: g.31520.CDS.2398
   Rhea 20827; KEGG R00185; MetaNetX MNXR95456

13. ADPribose Diphosphatase, EC 3.6.1.13
   ADPribose + H2O => AMP + 2 H+ + alpha-D-Ribose 5-phosphate  (cytosol)
   Genes: g.31520.CDS.2374
   MetaNetX MNXR95480

14. Adenylyl-Selenate Kinase, EC 2.7.1.25
   Adenylylselenate + ATP => 3-Phosphoadenylylselenate + ADP + H+  (cytosol)
   Genes: 1262650.3.peg.1623
   MetaNetX MNXR68294

15. 3, 5-Bisphosphate Nucleotidase, EC 3.1.3.7, 3.1.3.97
   H2O + adenosine 3,5-bismonophosphate(4-) => AMP + phosphate  (cytosol)
   Rhea 10043; KEGG R00188; MetaNetX MNXR96321

16. ATPcytidine 5-Phosphotransferase, EC 2.7.1.213, 2.7.1.48
   ATP + Cytidine => ADP + CMP + H+  (cytosol)
   Genes: g.31520.CDS.2075
   Rhea 24677; KEGG R00513; MetaNetX MNXR97041

17. cytidine kinase (GTP), EC 2.7.1.213, 2.7.1.48
   Cytidine + GTP => CMP + GDP + H+  (cytosol)
   Genes: g.31520.CDS.2075
   Rhea 28165; KEGG R00517; MetaNetX MNXR97042

18. Cytidylate Kinase (CMP), EC 2.7.4.14, 2.7.4.25
   ATP + CMP <=> ADP + CDP  (cytosol)
   Genes: g.31520.CDS.2700
   Rhea 11603; KEGG R00512; MetaNetX MNXR97047

19. adenylate kinase (CTP)
   AMP + CTP <=> ADP + CDP  (cytosol)
   Genes: 1262650.3.954_17.peg

20. Nucleoside-Diphosphate Kinase (ATP:CDP), EC 2.7.4.6
   ATP + CDP <=> ADP + CTP  (cytosol)
   Genes: g.31520.CDS.2025
   Rhea 25240; KEGG R00570; MetaNetX MNXR101936

21. ribonucleoside-triphosphate reductase (CTP), EC 1.17.4.2
   CTP + Reduced thioredoxin => dCTP + H2O + Oxidized thioredoxin  (cytosol)
   Genes: g.31520.CDS.1210
   KEGG R02022; MetaNetX MNXR104076

22. Ribonucleoside-Diphosphate Reductase (CDP), EC 1.17.4.1
   CDP + Reduced thioredoxin => dCDP + H2O + Oxidized thioredoxin  (cytosol)
   Genes: (g.31520.CDS.867) and (g.31520.CDS.958) and (g.31520.CDS.881)
   KEGG R02024; MetaNetX MNXR104064

23. Deoxyadenosine Deaminase, EC 3.5.4.4
   2-deoxyadenosine + H2O + H+ => Deoxyinosine + Ammonium  (cytosol)
   Genes: g.31520.CDS.1408
   Rhea 28193; KEGG R02556; MetaNetX MNXR97076

24. Deoxyadenosine Kinase, EC 2.7.1.145, 2.7.1.74, 2.7.1.76
   ATP + 2-deoxyadenosine => ADP + dAMP(2-) + H+  (cytosol)
   Genes: (g.31520.CDS.1337 or g.31520.CDS.1827) and (g.31520.CDS.1337 or g.31520.CDS.1827)
   Rhea 23455; KEGG R02089; MetaNetX MNXR97079

25. ATP:AMP Phosphotransferase Ec:2.7.4.11
   ATP + dAMP(2-) <=> ADP + dADP  (cytosol)
   Genes: g.31520.CDS.583
   MetaNetX MNXR68634

26. adenylate kinase (dATP)
   AMP + dATP <=> ADP + dADP  (cytosol)
   Genes: 1262650.3.954_17.peg

27. guanylate kinase (GMPdATP), EC 2.7.4.8
   dATP + GMP <=> dADP + GDP  (cytosol)
   Genes: g.31520.CDS.2550
   MetaNetX MNXR69139

28. Nucleoside-Diphosphate Kinase (ATP:dADP), EC 2.7.4.6
   ATP + dADP <=> ADP + dATP  (cytosol)
   Genes: g.31520.CDS.2025
   Rhea 27677; KEGG R01137; MetaNetX MNXR101940

29. Deoxyuridine Kinase (ATP:Deoxyuridine), EC 2.7.1.145, 2.7.1.21
   ATP + Deoxyuridine => ADP + dUMP + H+  (cytosol)
   Genes: g.31520.CDS.719
   Rhea 28209; KEGG R02099; MetaNetX MNXR97817

30. Thymidylate Synthase, EC 2.1.1.45
   dUMP + 5,10-Methylenetetrahydrofolate => 7,8-Dihydrofolate + dTMP  (cytosol)
   Genes: 1262650.3.2504_20.peg
   KEGG R02101; MetaNetX MNXR104889

31. DTMP Kinase, EC 2.7.4.12, 2.7.4.13, 2.7.4.9
   ATP + dTMP => ADP + dTDP  (cytosol)
   Genes: g.31520.CDS.127
   Rhea 13520; KEGG R02094; MetaNetX MNXR97804

32. adenylate kinase (dTTP)
   AMP + dTTP <=> ADP + dTDP  (cytosol)
   Genes: 1262650.3.954_17.peg

33. Nucleoside-Diphosphate Kinase (ATP:dTDP), EC 2.7.4.6
   ATP + dTDP <=> ADP + dTTP  (cytosol)
   Genes: g.31520.CDS.2025
   Rhea 27685; KEGG R02093; MetaNetX MNXR101937

34. ATP:dUMP Phosphotransferase, EC 3.2.1.18
   ATP + dUMP <=> ADP + dUDP  (cytosol)
   Genes: ((g.31520.CDS.2679)) or ((g.31520.CDS.2550))
   MetaNetX MNXR70065

35. adenylate kinase (dUTP)
   AMP + dUTP <=> ADP + dUDP  (cytosol)
   Genes: 1262650.3.954_17.peg

36. Nucleoside-Diphosphate Kinase (ATP:dUDP), EC 2.7.4.6
   ATP + dUDP <=> ADP + dUTP  (cytosol)
   Genes: g.31520.CDS.2025
   Rhea 28585; KEGG R02331; MetaNetX MNXR101938

37. Deoxyuridine Phosphorylase, EC 2.4.2.1, 2.4.2.2, 2.4.2.3, 2.4.2.4
   Deoxyuridine + phosphate <=> 2-Deoxy-D-ribose 1-phosphate + uracil  (cytosol)
   Genes: ((g.31520.CDS.229)) or ((g.31520.CDS.748))
   Rhea 22827; KEGG R02484; MetaNetX MNXR97818

38. Guanosine ribohydrolase, EC 3.2.2.1
   Guanosine + H2O => Guanine + D-ribose  (cytosol)
   Genes: g.31520.CDS.1381 or g.31520.CDS.2338 or g.31520.CDS.1345
   MetaNetX MNXR69180

39. Inosine hydrolase, EC 3.2.2.8
   H2O + Inosine => Hypoxanthine + D-ribose  (cytosol)
   Genes: g.31520.CDS.1345 or g.31520.CDS.2338 or g.31520.CDS.1381
   MetaNetX MNXR69281

40. Nucleoside-Diphosphate Kinase (ATP:GDP), EC 2.7.4.6
   ATP + GDP <=> ADP + GTP  (cytosol)
   Genes: g.31520.CDS.2025
   Rhea 27689; KEGG R00330; MetaNetX MNXR96119

41. Nucleoside-Diphosphate Kinase (ATP:UDP), EC 2.7.4.6
   ATP + UDP <=> ADP + UTP  (cytosol)
   Genes: 1262650.3.2537_16.peg
   Rhea 25101; KEGG R00156; MetaNetX MNXR101935

42. CTP Synthase (NH3), EC 6.3.4.2
   ATP + Ammonium + UTP => ADP + CTP + 2 H+ + phosphate  (cytosol)
   Genes: ((g.31520.CDS.429)) or ((g.31520.CDS.686))
   Rhea 16600; KEGG R00571; MetaNetX MNXR96944

43. UTPcytidine 5-phosphotransferase, EC 2.7.1.48
   Cytidine + UTP => CMP + H+ + UDP  (cytosol)
   Genes: g.31520.CDS.2075
   MetaNetX MNXR73672

44. ribonucleoside-triphosphate reductase (UTP), EC 1.17.4.2
   Reduced thioredoxin + UTP => dUTP + H2O + Oxidized thioredoxin  (cytosol)
   Genes: g.31520.CDS.1210
   KEGG R02023; MetaNetX MNXR104079

45. Uridine triphosphate:AMP phosphotransferase, EC 2.7.4.10
   AMP + UTP <=> ADP + UDP  (cytosol)
   Genes: 1262650.3.954_17.peg
   MetaNetX MNXR73615

46. Purine-Nucleoside Phosphorylase (Adenosine), EC 2.4.2.1
   Adenosine + phosphate <=> Adenine + alpha-D-Ribose 1-phosphate  (cytosol)
   Genes: g.31520.CDS.229
   Rhea 27645; KEGG R01561; MetaNetX MNXR103343

47. Purine-Nucleoside Phosphorylase (Xanthosine), EC 2.4.2.-, 2.4.2.1
   phosphate + xanthosine <=> alpha-D-Ribose 1-phosphate + Xanthine  (cytosol)
   Genes: g.31520.CDS.229
   Rhea 27641; KEGG R02297; MetaNetX MNXR103349

48. Ribonucleoside-Diphosphate Reductase (ADP), EC 1.17.4.1
   ADP + Reduced thioredoxin => dADP + H2O + Oxidized thioredoxin  (cytosol)
   Genes: (g.31520.CDS.881) and (g.31520.CDS.958) and (g.31520.CDS.867)
   KEGG R02017; MetaNetX MNXR104060

49. Ribonucleoside-Diphosphate Reductase (GDP), EC 1.17.4.1
   GDP + Reduced thioredoxin => dGDP + H2O + Oxidized thioredoxin  (cytosol)
   Genes: (g.31520.CDS.881) and (g.31520.CDS.867) and (g.31520.CDS.958)
   KEGG R02019; MetaNetX MNXR104062

50. adenylate kinase (dGTP)
   AMP + dGTP <=> ADP + dGDP  (cytosol)
   Genes: 1262650.3.954_17.peg

51. Deoxyguanylate Kinase (dGMP:ATP), EC 2.7.4.12, 2.7.4.13, 2.7.4.8
   ATP + dGMP <=> ADP + dGDP  (cytosol)
   Genes: ((g.31520.CDS.2550)) or ((g.31520.CDS.2550))
   Rhea 12700; KEGG R02090; MetaNetX MNXR97320

52. Nucleoside-Diphosphate Kinase (ATP:dGDP), EC 2.7.4.6
   ATP + dGDP <=> ADP + dGTP  (cytosol)
   Genes: g.31520.CDS.2025
   Rhea 27693; KEGG R01857; MetaNetX MNXR96118

53. Nucleoside triphosphate tripolyhydrolase, EC 3.1.5.1
   dGTP + H2O => Deoxyguanosine + triphosphate(5-)  (cytosol)
   Genes: g.31520.CDS.482
   MetaNetX MNXR69563

54. ATP:Deoxyguanosine 5-Phosphotransferase, EC 2.7.1.113
   ATP + Deoxyguanosine => ADP + dGMP + H+  (cytosol)
   Genes: ((g.31520.CDS.1337 or g.31520.CDS.1827) and (g.31520.CDS.1337 or g.31520.CDS.1827)) or ((g.31520.CDS.1827 or g.31520.CDS.1337))
   MetaNetX MNXR1527

55. adenylate kinase (Inorganic triphosphate), EC 2.7.4.3
   AMP + triphosphate(5-) <=> ADP + Diphosphate  (cytosol)
   Genes: g.31520.CDS.583
   MetaNetX MNXR480

56. Ribonucleoside-Diphosphate Reductase (UDP), EC 1.17.4.1
   Reduced thioredoxin + UDP => dUDP + H2O + Oxidized thioredoxin  (cytosol)
   Genes: (g.31520.CDS.958) and (g.31520.CDS.867) and (g.31520.CDS.881)
   KEGG R02018; MetaNetX MNXR104066

57. ribonucleoside-triphosphate reductase (ATP), EC 1.17.4.2
   ATP + Reduced thioredoxin => dATP + H2O + Oxidized thioredoxin  (cytosol)
   Genes: g.31520.CDS.1210
   KEGG R02014; MetaNetX MNXR104070

58. ribonucleoside-triphosphate reductase (GTP), EC 1.17.4.2
   GTP + Reduced thioredoxin => dGTP + H2O + Oxidized thioredoxin  (cytosol)
   Genes: g.31520.CDS.1210
   KEGG R02020; MetaNetX MNXR104073

59. Sulfate Adenylyltransferase, EC 2.7.7.4
   ATP + H+ + sulfate => 5-adenylyl sulfate(2-) + Diphosphate  (cytosol)
   Genes: 1262650.3.1984_13.peg or 1262650.3.1986_4.peg
   KEGG R00529; MetaNetX MNXR104240

60. Adenylyl-Sulfate Kinase, EC 2.7.1.25
   5-adenylyl sulfate(2-) + ATP => ADP + H+ + Phosphoadenosine phosphosulfate  (cytosol)
   Genes: 1262650.3.1623.peg
   Rhea 24155; KEGG R00509; MetaNetX MNXR95159

61. Thymidine Kinase (ATP:Thymidine), EC 2.7.1.145, 2.7.1.21
   ATP + Thymidine => ADP + dTMP + H+  (cytosol)
   Genes: g.31520.CDS.719
   KEGG R01567; MetaNetX MNXR104885

62. UMP Kinase, EC 2.7.4.14, 2.7.4.22, 2.7.4.4
   ATP + UMP <=> ADP + UDP  (cytosol)
   Genes: 1262650.3.peg.2319
   KEGG R00158; MetaNetX MNXR105118

63. Guanosine Aminohydrolase, EC 3.5.4.15
   Guanosine + H2O + H+ <=> Ammonium + xanthosine  (cytosol)
   Genes: g.31520.CDS.1173
   KEGG R02145; MetaNetX MNXR105466

64. Xanthosine hydrolase, EC 3.2.2.8
   H2O + xanthosine => D-ribose + Xanthine  (cytosol)
   Genes: g.31520.CDS.1381 or g.31520.CDS.1345 or g.31520.CDS.2338
   MetaNetX MNXR70077

65. Adenylosuccinate Synthase, EC 6.3.4.4
   L-aspartate + GTP + IMP => N6-(1,2-Dicarboxyethyl)-AMP + GDP + 2 H+ + phosphate  (cytosol)
   Genes: 1262650.3.1716.peg
   Rhea 15756; KEGG R01135; MetaNetX MNXR95495

66. ITPcytidine 5-phosphotransferase, EC 2.7.4.14
   Cytidine + ITP(3-) => CMP + H+ + IDP(3-)  (cytosol)
   Genes: g.31520.CDS.2700
   MetaNetX MNXR73711

67. Nucleoside-Diphosphate Kinase (ATP:IDP), EC 2.7.4.6
   ATP + IDP(3-) <=> ADP + ITP(3-)  (cytosol)
   Genes: g.31520.CDS.2025
   Rhea 30350; KEGG R00722; MetaNetX MNXR101941

68. Guanylate Kinase (GMP:ATP), EC 2.7.4.8
   ATP + GMP <=> ADP + GDP  (cytosol)
   Genes: ((g.31520.CDS.2550)) or ((g.31520.CDS.2550))
   Rhea 20783; KEGG R00332; MetaNetX MNXR100144

69. GMP Reductase, EC 1.7.1.7
   GMP + 2 H+ + NADPH => IMP + NADP+ + Ammonium  (cytosol)
   Genes: 1262650.3.2398.peg
   Rhea 17188; KEGG R01134; MetaNetX MNXR100382

70. IMP Dehydrogenase, EC 1.1.1.205
   H2O + IMP + NAD+ => H+ + NADH + Xanthosine 5-phosphate  (cytosol)
   Genes: 1262650.3.1364_21.peg
   Rhea 11711; KEGG R01130; MetaNetX MNXR100830

71. GMP Synthase, EC 6.3.5.2
   ATP + L-glutamine + H2O + Xanthosine 5-phosphate => AMP + L-glutamate + GMP + 2 H+ + Diphosphate  (cytosol)
   Genes: 1262650.3.1365_17.peg
   Rhea 11683; KEGG R01231; MetaNetX MNXR100384

Subsystem: Nucleotide interconversion